Histidine metabolism in Escherichia coli O104 H4 str TY 2482
Subsystem of AGORA2 Escherichia coli O104 H4 str TY 2482, a genome-scale metabolic model of Escherichia coli O104 H4 str TY 2482, version 2.01. It holds 12 reactions and 9 genes.

1. ATP phosphoribosyltransferase (ATPPRT), EC 2.4.2.17
   ATP + 5-Phospho-alpha-D-ribose 1-diphosphate -> Diphosphate + 1-(5-Phosphoribosyl)-ATP  (cytosol)
   Genes: 1038844.18.1319_1.peg

2. phosphoribosyl-ATP pyrophosphatase (PRATPP), EC 3.6.1.31
   H2O + 1-(5-Phosphoribosyl)-ATP -> H+ + Diphosphate + 1-(5-Phosphoribosyl)-AMP  (cytosol)
   Genes: 1038844.18.1326_5_4.peg

3. phosphoribosyl-AMP cyclohydrolase (PRAMPC), EC 3.5.4.19
   H2O + 1-(5-Phosphoribosyl)-AMP -> 1-(5-Phosphoribosyl)-5-[(5-phosphoribosylamino)methylideneamino]imidazole-4-carboxamide  (cytosol)
   Genes: 1038844.18.1326_5_4.peg

4. 1-(5-phosphoribosyl)-5-[(5-phosphoribosylamino)methylideneamino)imidazole-4-carboxamide isomerase (PRMICI), EC 5.3.1.16
   1-(5-Phosphoribosyl)-5-[(5-phosphoribosylamino)methylideneamino]imidazole-4-carboxamide <-> 5-[(5-phospho-1-deoxyribulos-1-ylamino)methylideneamino]-1-(5-phosphoribosyl)imidazole-4-carboxamide  (cytosol)
   Genes: 1038844.18.1324_6.peg

5. Imidazole-glycerol-3-phosphate synthase (IG3PS), EC 2.4.2.-
   L-glutamine + 5-[(5-phospho-1-deoxyribulos-1-ylamino)methylideneamino]-1-(5-phosphoribosyl)imidazole-4-carboxamide -> 5-Amino-1-(5-Phospho-D-ribosyl)imidazole-4-carboxamide + D-erythro-1-(Imidazol-4-yl)glycerol 3-phosphate + L-glutamate + H+  (cytosol)
   Genes: 1038844.18.1323_7.peg

6. imidazoleglycerol-phosphate dehydratase (IGPDH), EC 4.2.1.19
   D-erythro-1-(Imidazol-4-yl)glycerol 3-phosphate -> H2O + 3-(Imidazol-4-yl)-2-oxopropyl phosphate  (cytosol)
   Genes: 1038844.18.1322_11_8.peg

7. Histidinol-phosphate aminotransferase (EC 2.6.1.9) (HSTPTr)
   2-Oxoglutarate + L-Histidinol phosphate <-> L-glutamate + 3-(Imidazol-4-yl)-2-oxopropyl phosphate  (cytosol)
   Genes: 1038844.18.1321_9.peg

8. histidinol-phosphatase (HISTP), EC 3.1.3.15
   H2O + L-Histidinol phosphate -> L-Histidinol + phosphate  (cytosol)
   Genes: 1038844.18.1322_11_8.peg

9. histidinol dehydrogenase (HISTD), EC 1.1.1.23
   H2O + L-Histidinol + 2 NAD+ -> 3 H+ + L-histidine + 2 NADH  (cytosol)
   Genes: 1038844.18.1320_15.peg

10. L-histidinol:NAD+ oxidoreductase (HISTDOX)
   L-Histidinol + NAD+ <-> H+ + L-Histidinal + NADH  (cytosol)
   Genes: ECTY_RS0123765

11. L-histidinal:NAD+ oxidoreductase (HISTLOX)
   H2O + L-Histidinal + NAD+ -> 2 H+ + L-histidine + NADH  (cytosol)
   Genes: ECTY_RS0123765

12. iad[c] amidohydrolase (INHINDH), EC 3.5.1.4
   H2O + Indole-3-acetamide -> indole-3-acetate + Ammonium  (cytosol)
   Genes: ECTY_RS0125270

Genes: 1038844.18.1319_1.peg, 1038844.18.1320_15.peg, ECTY_RS0123765, 1038844.18.1322_11_8.peg, 1038844.18.1321_9.peg, 1038844.18.1323_7.peg, ECTY_RS0125270, 1038844.18.1326_5_4.peg, 1038844.18.1324_6.peg